Sco-GEM (hongzhonglu/AlphaGEM): Transport (part 19 of 22)
Organism: Streptomyces coelicolor A3(2)
206 reactions and 399 genes.
The model file names no subsystems; reactions are grouped by the subsystem or pathway that their identifiers have in BiGG, VMH, KEGG or MetaCyc, so a group may be only a fragment of its pathway.

reaction | equation | compartment | EC | gene rule | PMID
(continued) SCO6956) or (nuoA and nuoB and nuoC and nuoD2 and nuoE and SCO6560 and nuoG and nuoH and nuoI and nuoJ2 and nuoK2 and SCO6954 and nuoM and SCO6956) or (nuoA2 and nuoB and nuoC and nuoD2 and nuoE and SCO6560 and nuoG and nuoH and nuoI and nuoJ2 and nuoK2 and SCO6954 and nuoM and SCO6956) or (nuoA and nuoB2 and nuoC and nuoD2 and nuoE and SCO6560 and nuoG and nuoH and nuoI and nuoJ2 and nuoK2 and SCO6954 and nuoM and SCO6956) or (nuoA2 and nuoB2 and nuoC and nuoD2 and nuoE and SCO6560 and nuoG and nuoH and nuoI and nuoJ2 and nuoK2 and SCO6954 and nuoM and SCO6956) or (nuoA and nuoB and nuoC and nuoD and nuoE and SCO6560 and nuoG and nuoH and nuoI and nuoJ2 and nuoK2 and SCO6954 and nuoM and SCO6956) or (nuoA2 and nuoB and nuoC and nuoD and nuoE and SCO6560 and nuoG and nuoH and nuoI and nuoJ2 and nuoK2 and SCO6954 and nuoM and SCO6956) or (nuoA and nuoB2 and nuoC and nuoD and nuoE and SCO6560 and nuoG and nuoH and nuoI and nuoJ2 and nuoK2 and SCO6954 and nuoM and SCO6956) or (nuoA2 and nuoB2 and nuoC and nuoD and nuoE and SCO6560 and nuoG and nuoH and nuoI and nuoJ2 and nuoK2 and SCO6954 and nuoM and SCO6956) or (nuoA and nuoB and nuoC and nuoD2 and nuoE and nuoF and nuoG and nuoH2 and nuoI and nuoJ2 and nuoK2 and SCO6954 and nuoM and SCO6956) or (nuoA2 and nuoB and nuoC and nuoD2 and nuoE and nuoF and nuoG and nuoH2 and nuoI and nuoJ2 and nuoK2 and SCO6954 and nuoM and SCO6956) or (nuoA and nuoB2 and nuoC and nuoD2 and nuoE and nuoF and nuoG and nuoH2 and nuoI and nuoJ2 and nuoK2 and SCO6954 and nuoM and SCO6956) or (nuoA2 and nuoB2 and nuoC and nuoD2 and nuoE and nuoF and nuoG and nuoH2 and nuoI and nuoJ2 and nuoK2 and SCO6954 and nuoM and SCO6956) or (nuoA and nuoB and nuoC and nuoD and nuoE and nuoF and nuoG and nuoH2 and nuoI and nuoJ2 and nuoK2 and SCO6954 and nuoM and SCO6956) or (nuoA2 and nuoB and nuoC and nuoD and nuoE and nuoF and nuoG and nuoH2 and nuoI and nuoJ2 and nuoK2 and SCO6954 and nuoM and SCO6956) or (nuoA and nuoB2 and nuoC and nuoD and nuoE and nuoF and nuoG and nuoH2 and nuoI and nuoJ2 and nuoK2 and SCO6954 and nuoM and SCO6956) or (nuoA2 and nuoB2 and nuoC and nuoD and nuoE and nuoF and nuoG and nuoH2 and nuoI and nuoJ2 and nuoK2 and SCO6954 and nuoM and SCO6956) or (nuoA and nuoB and nuoC and nuoD2 and nuoE and SCO6560 and nuoG and nuoH2 and nuoI and nuoJ2 and nuoK2 and SCO6954 and nuoM and SCO6956) or (nuoA2 and nuoB and nuoC and nuoD2 and nuoE and SCO6560 and nuoG and nuoH2 and nuoI and nuoJ2 and nuoK2 and SCO6954 and nuoM and SCO6956) or (nuoA and nuoB2 and nuoC and nuoD2 and nuoE and SCO6560 and nuoG and nuoH2 and nuoI and nuoJ2 and nuoK2 and SCO6954 and nuoM and SCO6956) or (nuoA2 and nuoB2 and nuoC and nuoD2 and nuoE and SCO6560 and nuoG and nuoH2 and nuoI and nuoJ2 and nuoK2 and SCO6954 and nuoM and SCO6956) or (nuoA and nuoB and nuoC and nuoD and nuoE and SCO6560 and nuoG and nuoH2 and nuoI and nuoJ2 and nuoK2 and SCO6954 and nuoM and SCO6956) or (nuoA2 and nuoB and nuoC and nuoD and nuoE and SCO6560 and nuoG and nuoH2 and nuoI and nuoJ2 and nuoK2 and SCO6954 and nuoM and SCO6956) or (nuoA and nuoB2 and nuoC and nuoD and nuoE and SCO6560 and nuoG and nuoH2 and nuoI and nuoJ2 and nuoK2 and SCO6954 and nuoM and SCO6956) or (nuoA2 and nuoB2 and nuoC and nuoD and nuoE and SCO6560 and nuoG and nuoH2 and nuoI and nuoJ2 and nuoK2 and SCO6954 and nuoM and SCO6956) or (nuoA and nuoB and nuoC and nuoD2 and nuoE and nuoF and nuoG and nuoH and nuoI2 and nuoJ2 and nuoK2 and SCO6954 and nuoM and SCO6956) or (nuoA2 and nuoB and nuoC and nuoD2 and nuoE and nuoF and nuoG and nuoH and nuoI2 and nuoJ2 and nuoK2 and SCO6954 and nuoM and SCO6956) or (nuoA and nuoB2 and nuoC and nuoD2 and nuoE and nuoF and nuoG and nuoH and nuoI2 and nuoJ2 and nuoK2 and SCO6954 and nuoM and SCO6956) or (nuoA2 and nuoB2 and nuoC and nuoD2 and nuoE and nuoF and nuoG and nuoH and nuoI2 and nuoJ2 and nuoK2 and SCO6954 and nuoM and SCO6956) or (nuoA and nuoB and nuoC and nuoD and nuoE and nuoF and nuoG and nuoH and nuoI2 and nuoJ2 and nuoK2 and SCO6954 and nuoM and SCO6956) or (nuoA2 and nuoB and nuoC and nuoD and nuoE and nuoF and nuoG and nuoH and nuoI2 and nuoJ2 and nuoK2 and SCO6954 and nuoM and SCO6956) or (nuoA and nuoB2 and nuoC and nuoD and nuoE and nuoF and nuoG and nuoH and nuoI2 and nuoJ2 and nuoK2 and SCO6954 and nuoM and SCO6956) or (nuoA2 and nuoB2 and nuoC and nuoD and nuoE and nuoF and nuoG and nuoH and nuoI2 and nuoJ2 and nuoK2 and SCO6954 and nuoM and SCO6956) or (nuoA and nuoB and nuoC and nuoD2 and nuoE and SCO6560 and nuoG and nuoH and nuoI2 and nuoJ2 and nuoK2 and SCO6954 and nuoM and SCO6956) or (nuoA2 and nuoB and nuoC and nuoD2 and nuoE and SCO6560 and nuoG and nuoH and nuoI2 and nuoJ2 and nuoK2 and SCO6954 and nuoM and SCO6956) or (nuoA and nuoB2 and nuoC and nuoD2 and nuoE and SCO6560 and nuoG and nuoH and nuoI2 and nuoJ2 and nuoK2 and SCO6954 and nuoM and SCO6956) or (nuoA2 and nuoB2 and nuoC and nuoD2 and nuoE and SCO6560 and nuoG and nuoH and nuoI2 and nuoJ2 and nuoK2 and SCO6954 and nuoM and SCO6956) or (nuoA and nuoB and nuoC and nuoD and nuoE and SCO6560 and nuoG and nuoH and nuoI2 and nuoJ2 and nuoK2 and SCO6954 and nuoM and SCO6956) or (nuoA2 and nuoB and nuoC and nuoD and nuoE and SCO6560 and nuoG and nuoH and nuoI2 and nuoJ2 and nuoK2 and SCO6954 and nuoM and SCO6956) or (nuoA and nuoB2 and nuoC and nuoD and nuoE and SCO6560 and nuoG and nuoH and nuoI2 and nuoJ2 and nuoK2 and SCO6954 and nuoM and SCO6956) or (nuoA2 and nuoB2 and nuoC and nuoD and nuoE and SCO6560 and nuoG and nuoH and nuoI2 and nuoJ2 and nuoK2 and SCO6954 and nuoM and SCO6956) or (nuoA and nuoB and nuoC and nuoD2 and nuoE and nuoF and nuoG and nuoH2 and nuoI2 and nuoJ2 and nuoK2 and SCO6954 and nuoM and SCO6956) or (nuoA2 and nuoB and nuoC and nuoD2 and nuoE and nuoF and nuoG and nuoH2 and nuoI2 and nuoJ2 and nuoK2 and SCO6954 and nuoM and SCO6956) or (nuoA and nuoB2 and nuoC and nuoD2 and nuoE and nuoF and nuoG and nuoH2 and nuoI2 and nuoJ2 and nuoK2 and SCO6954 and nuoM and SCO6956) or (nuoA2 and nuoB2 and nuoC and nuoD2 and nuoE and nuoF and nuoG and nuoH2 and nuoI2 and nuoJ2 and nuoK2 and SCO6954 and nuoM and SCO6956) or (nuoA and nuoB and nuoC and nuoD and nuoE and nuoF and nuoG and nuoH2 and nuoI2 and nuoJ2 and nuoK2 and SCO6954 and nuoM and SCO6956) or (nuoA2 and nuoB and nuoC and nuoD and nuoE and nuoF and nuoG and nuoH2 and nuoI2 and nuoJ2 and nuoK2 and SCO6954 and nuoM and SCO6956) or (nuoA and nuoB2 and nuoC and nuoD and nuoE and nuoF and nuoG and nuoH2 and nuoI2 and nuoJ2 and nuoK2 and SCO6954 and nuoM and SCO6956) or (nuoA2 and nuoB2 and nuoC and nuoD and nuoE and nuoF and nuoG and nuoH2 and nuoI2 and nuoJ2 and nuoK2 and SCO6954 and nuoM and SCO6956) or (nuoA and nuoB and nuoC and nuoD2 and nuoE and SCO6560 and nuoG and nuoH2 and nuoI2 and nuoJ2 and nuoK2 and SCO6954 and nuoM and SCO6956) or (nuoA2 and nuoB and nuoC and nuoD2 and nuoE and SCO6560 and nuoG and nuoH2 and nuoI2 and nuoJ2 and nuoK2 and SCO6954 and nuoM and SCO6956) or (nuoA and nuoB2 and nuoC and nuoD2 and nuoE and SCO6560 and nuoG and nuoH2 and nuoI2 and nuoJ2 and nuoK2 and SCO6954 and nuoM and SCO6956) or (nuoA2 and nuoB2 and nuoC and nuoD2 and nuoE and SCO6560 and nuoG and nuoH2 and nuoI2 and nuoJ2 and nuoK2 and SCO6954 and nuoM and SCO6956) or (nuoA and nuoB and nuoC and nuoD and nuoE and SCO6560 and nuoG and nuoH2 and nuoI2 and nuoJ2 and nuoK2 and SCO6954 and nuoM and SCO6956) or (nuoA2 and nuoB and nuoC and nuoD and nuoE and SCO6560 and nuoG and nuoH2 and nuoI2 and nuoJ2 and nuoK2 and SCO6954 and nuoM and SCO6956) or (nuoA and nuoB2 and nuoC and nuoD and nuoE and SCO6560 and nuoG and nuoH2 and nuoI2 and nuoJ2 and nuoK2 and SCO6954 and nuoM and SCO6956) or (nuoA2 and nuoB2 and nuoC and nuoD and nuoE and SCO6560 and nuoG and nuoH2 and nuoI2 and nuoJ2 and nuoK2 and SCO6954 and nuoM and SCO6956) or (nuoA and nuoB and nuoC and nuoD2 and nuoE and nuoF and nuoG and nuoH and nuoI and nuoJ and nuoK and nuoL and nuoM2 and SCO6956) or (nuoA2 and nuoB and nuoC and nuoD2 and nuoE and nuoF and nuoG and nuoH and nuoI and nuoJ and nuoK and nuoL and nuoM2 and SCO6956) or (nuoA and nuoB2 and nuoC and nuoD2 and nuoE and nuoF and nuoG and nuoH and nuoI and nuoJ and nuoK and nuoL and nuoM2 and SCO6956) or (nuoA2 and nuoB2 and nuoC and nuoD2 and nuoE and nuoF and nuoG and nuoH and nuoI and nuoJ and nuoK and nuoL and nuoM2 and SCO6956) or (nuoA and nuoB and nuoC and nuoD and nuoE and nuoF and nuoG and nuoH and nuoI and nuoJ and nuoK and nuoL and nuoM2 and SCO6956) or (nuoA2 and nuoB and nuoC and nuoD and nuoE and nuoF and nuoG and nuoH and nuoI and nuoJ and nuoK and nuoL and nuoM2 and SCO6956) or (nuoA and nuoB2 and nuoC and nuoD and nuoE and nuoF and nuoG and nuoH and nuoI and nuoJ and nuoK and nuoL and nuoM2 and SCO6956) or (nuoA2 and nuoB2 and nuoC and nuoD and nuoE and nuoF and nuoG and nuoH and nuoI and nuoJ and nuoK and nuoL and nuoM2 and SCO6956) or (nuoA and nuoB and nuoC and nuoD2 and nuoE and SCO6560 and nuoG and nuoH and nuoI and nuoJ and nuoK and nuoL and nuoM2 and SCO6956) or (nuoA2 and nuoB and nuoC and nuoD2 and nuoE and SCO6560 and nuoG and nuoH and nuoI and nuoJ and nuoK and nuoL and nuoM2 and SCO6956) or (nuoA and nuoB2 and nuoC and nuoD2 and nuoE and SCO6560 and nuoG and nuoH and nuoI and nuoJ and nuoK and nuoL and nuoM2 and SCO6956) or (nuoA2 and nuoB2 and nuoC and nuoD2 and nuoE and SCO6560 and nuoG and nuoH and nuoI and nuoJ and nuoK and nuoL and nuoM2 and SCO6956) or (nuoA and nuoB and nuoC and nuoD and nuoE and SCO6560 and nuoG and nuoH and nuoI and nuoJ and nuoK and nuoL and nuoM2 and SCO6956) or (nuoA2 and nuoB and nuoC and nuoD and nuoE and SCO6560 and nuoG and nuoH and nuoI and nuoJ and nuoK and nuoL and nuoM2 and SCO6956) or (nuoA and nuoB2 and nuoC and nuoD and nuoE and SCO6560 and nuoG and nuoH and nuoI and nuoJ and nuoK and nuoL and nuoM2 and SCO6956) or (nuoA2 and nuoB2 and nuoC and nuoD and nuoE and SCO6560 and nuoG and nuoH and nuoI and nuoJ and nuoK and nuoL and nuoM2 and SCO6956) or (nuoA and nuoB and nuoC and nuoD2 and nuoE and nuoF and nuoG and nuoH2 and nuoI and nuoJ and nuoK and nuoL and nuoM2 and SCO6956) or (nuoA2 and nuoB and nuoC and nuoD2 and nuoE and nuoF and nuoG and nuoH2 and nuoI and nuoJ and nuoK and nuoL and nuoM2 and SCO6956) or (nuoA and nuoB2 and nuoC and nuoD2 and nuoE and nuoF and nuoG and nuoH2 and nuoI and nuoJ and nuoK and nuoL and nuoM2 and SCO6956) or (nuoA2 and nuoB2 and nuoC and nuoD2 and nuoE and nuoF and nuoG and nuoH2 and nuoI and nuoJ and nuoK and nuoL and nuoM2 and SCO6956) or (nuoA and nuoB and nuoC and nuoD and nuoE and nuoF and nuoG and nuoH2 and nuoI and nuoJ and nuoK and nuoL and nuoM2 and SCO6956) or (nuoA2 and nuoB and nuoC and nuoD and nuoE and nuoF and nuoG and nuoH2 and nuoI and nuoJ and nuoK and nuoL and nuoM2 and SCO6956) or (nuoA and nuoB2 and nuoC and nuoD and nuoE and nuoF and nuoG and nuoH2 and nuoI and nuoJ and nuoK and nuoL and nuoM2 and SCO6956) or (nuoA2 and nuoB2 and nuoC and nuoD and nuoE and nuoF and nuoG and nuoH2 and nuoI and nuoJ and nuoK and nuoL and nuoM2 and SCO6956) or (nuoA and nuoB and nuoC and nuoD2 and nuoE and SCO6560 and nuoG and nuoH2 and nuoI and nuoJ and nuoK and nuoL and nuoM2 and SCO6956) or (nuoA2 and nuoB and nuoC and nuoD2 and nuoE and SCO6560 and nuoG and nuoH2 and nuoI and nuoJ and nuoK and nuoL and nuoM2 and SCO6956) or (nuoA and nuoB2 and nuoC and nuoD2 and nuoE and SCO6560 and nuoG and nuoH2 and nuoI and nuoJ and nuoK and nuoL and nuoM2 and SCO6956) or (nuoA2 and nuoB2 and nuoC and nuoD2 and nuoE and SCO6560 and nuoG and nuoH2 and nuoI and nuoJ and nuoK and nuoL and nuoM2 and SCO6956) or (nuoA and nuoB and nuoC and nuoD and nuoE and SCO6560 and nuoG and nuoH2 and nuoI and nuoJ and nuoK and nuoL and nuoM2 and SCO6956) or (nuoA2 and nuoB and nuoC and nuoD and nuoE and SCO6560 and nuoG and nuoH2 and nuoI and nuoJ and nuoK and nuoL and nuoM2 and SCO6956) or (nuoA and nuoB2 and nuoC and nuoD and nuoE and SCO6560 and nuoG and nuoH2 and nuoI and nuoJ and nuoK and nuoL and nuoM2 and SCO6956) or (nuoA2 and nuoB2 and nuoC and nuoD and nuoE and SCO6560 and nuoG and nuoH2 and nuoI and nuoJ and nuoK and nuoL and nuoM2 and SCO6956) or (nuoA and nuoB and nuoC and nuoD2 and nuoE and nuoF and nuoG and nuoH and nuoI2 and nuoJ and nuoK and nuoL and nuoM2 and SCO6956) or (nuoA2 and nuoB and nuoC and nuoD2 and nuoE and nuoF and nuoG and nuoH and nuoI2 and nuoJ and nuoK and nuoL and nuoM2 and SCO6956) or (nuoA and nuoB2 and nuoC and nuoD2 and nuoE and nuoF and nuoG and nuoH and nuoI2 and nuoJ and nuoK and nuoL and nuoM2 and SCO6956) or (nuoA2 and nuoB2 and nuoC and nuoD2 and nuoE and nuoF and nuoG and nuoH and nuoI2 and nuoJ and nuoK and nuoL and nuoM2 and SCO6956) or (nuoA and nuoB and nuoC and nuoD and nuoE and nuoF and nuoG and nuoH and nuoI2 and nuoJ and nuoK and nuoL and nuoM2 and SCO6956) or (nuoA2 and nuoB and nuoC and nuoD and nuoE and nuoF and nuoG and nuoH and nuoI2 and nuoJ and nuoK and nuoL and nuoM2 and SCO6956) or (nuoA and nuoB2 and nuoC and nuoD and nuoE and nuoF and nuoG and nuoH and nuoI2 and nuoJ and nuoK and nuoL and nuoM2 and SCO6956) or (nuoA2 and nuoB2 and nuoC and nuoD and nuoE and nuoF and nuoG and nuoH and nuoI2 and nuoJ and nuoK and nuoL and nuoM2 and SCO6956) or (nuoA and nuoB and nuoC and nuoD2 and nuoE and SCO6560 and nuoG and nuoH and nuoI2 and nuoJ and nuoK and nuoL and nuoM2 and SCO6956) or (nuoA2 and nuoB and nuoC and nuoD2 and nuoE and SCO6560 and nuoG and nuoH and nuoI2 and nuoJ and nuoK and nuoL and nuoM2 and SCO6956) or (nuoA and nuoB2 and nuoC and nuoD2 and nuoE and SCO6560 and nuoG and nuoH and nuoI2 and nuoJ and nuoK and nuoL and nuoM2 and SCO6956) or (nuoA2 and nuoB2 and nuoC and nuoD2 and nuoE and SCO6560 and nuoG and nuoH and nuoI2 and nuoJ and nuoK and nuoL and nuoM2 and SCO6956) or (nuoA and nuoB and nuoC and nuoD and nuoE and SCO6560 and nuoG and nuoH and nuoI2 and nuoJ and nuoK and nuoL and nuoM2 and SCO6956) or (nuoA2 and nuoB and nuoC and nuoD and nuoE and SCO6560 and nuoG and nuoH and nuoI2 and nuoJ and nuoK and nuoL and nuoM2 and SCO6956) or (nuoA and nuoB2 and nuoC and nuoD and nuoE and SCO6560 and nuoG and nuoH and nuoI2 and nuoJ and nuoK and nuoL and nuoM2 and SCO6956) or (nuoA2 and nuoB2 and nuoC and nuoD and nuoE and SCO6560 and nuoG and nuoH and nuoI2 and nuoJ and nuoK and nuoL and nuoM2 and SCO6956) or (nuoA and nuoB and nuoC and nuoD2 and nuoE and nuoF and nuoG and nuoH2 and nuoI2 and nuoJ and nuoK and nuoL and nuoM2 and SCO6956) or (nuoA2 and nuoB and nuoC and nuoD2 and nuoE and nuoF and nuoG and nuoH2 and nuoI2 and nuoJ and nuoK and nuoL and nuoM2 and SCO6956) or (nuoA and nuoB2 and nuoC and nuoD2 and nuoE and nuoF and nuoG and nuoH2 and nuoI2 and nuoJ and nuoK and nuoL and nuoM2 and SCO6956) or (nuoA2 and nuoB2 and nuoC and nuoD2 and nuoE and nuoF and nuoG and nuoH2 and nuoI2 and nuoJ and nuoK and nuoL and nuoM2 and SCO6956) or (nuoA and nuoB and nuoC and nuoD and nuoE and nuoF and nuoG and nuoH2 and nuoI2 and nuoJ and nuoK and nuoL and nuoM2 and SCO6956) or (nuoA2 and nuoB and nuoC and nuoD and nuoE and nuoF and nuoG and nuoH2 and nuoI2 and nuoJ and nuoK and nuoL and nuoM2 and SCO6956) or (nuoA and nuoB2 and nuoC and nuoD and nuoE and nuoF and nuoG and nuoH2 and nuoI2 and nuoJ and nuoK and nuoL and nuoM2 and SCO6956) or (nuoA2 and nuoB2 and nuoC and nuoD and nuoE and nuoF and nuoG and nuoH2 and nuoI2 and nuoJ and nuoK and nuoL and nuoM2 and SCO6956) or (nuoA and nuoB and nuoC and nuoD2 and nuoE and SCO6560 and nuoG and nuoH2 and nuoI2 and nuoJ and nuoK and nuoL and nuoM2 and SCO6956) or (nuoA2 and nuoB and nuoC and nuoD2 and nuoE and SCO6560 and nuoG and nuoH2 and nuoI2 and nuoJ and nuoK and nuoL and nuoM2 and SCO6956) or (nuoA and nuoB2 and nuoC and nuoD2 and nuoE and SCO6560 and nuoG and nuoH2 and nuoI2 and nuoJ and nuoK and nuoL and nuoM2 and SCO6956) or (nuoA2 and nuoB2 and nuoC and nuoD2 and nuoE and SCO6560 and nuoG and nuoH2 and nuoI2 and nuoJ and nuoK and nuoL and nuoM2 and SCO6956) or (nuoA and nuoB and nuoC and nuoD and nuoE and SCO6560 and nuoG and nuoH2 and nuoI2 and nuoJ and nuoK and nuoL and nuoM2 and SCO6956) or (nuoA2 and nuoB and nuoC and nuoD and nuoE and SCO6560 and nuoG and nuoH2 and nuoI2 and nuoJ and nuoK and nuoL and nuoM2 and SCO6956) or (nuoA and nuoB2 and nuoC and nuoD and nuoE and SCO6560 and nuoG and nuoH2 and nuoI2 and nuoJ and nuoK and nuoL and nuoM2 and SCO6956) or (nuoA2 and nuoB2 and nuoC and nuoD and nuoE and SCO6560 and nuoG and nuoH2 and nuoI2 and nuoJ and nuoK and nuoL and nuoM2 and SCO6956) or (nuoA and nuoB and nuoC and nuoD2 and nuoE and nuoF and nuoG and nuoH and nuoI and nuoJ2 and nuoK and nuoL and nuoM2 and SCO6956) or (nuoA2 and nuoB and nuoC and nuoD2 and nuoE and nuoF and nuoG and nuoH and nuoI and nuoJ2 and nuoK and nuoL and nuoM2 and SCO6956) or (nuoA and nuoB2 and nuoC and nuoD2 and nuoE and nuoF and nuoG and nuoH and nuoI and nuoJ2 and nuoK and nuoL and nuoM2 and SCO6956) or (nuoA2 and nuoB2 and nuoC and nuoD2 and nuoE and nuoF and nuoG and nuoH and nuoI and nuoJ2 and nuoK and nuoL and nuoM2 and SCO6956) or (nuoA and nuoB and nuoC and nuoD and nuoE and nuoF and nuoG and nuoH and nuoI and nuoJ2 and nuoK and nuoL and nuoM2 and SCO6956) or (nuoA2 and nuoB and nuoC and nuoD and nuoE and nuoF and nuoG and nuoH and nuoI and nuoJ2 and nuoK and nuoL and nuoM2 and SCO6956) or (nuoA and nuoB2 and nuoC and nuoD and nuoE and nuoF and nuoG and nuoH and nuoI and nuoJ2 and nuoK and nuoL and nuoM2 and SCO6956) or (nuoA2 and nuoB2 and nuoC and nuoD and nuoE and nuoF and nuoG and nuoH and nuoI and nuoJ2 and nuoK and nuoL and nuoM2 and SCO6956) or (nuoA and nuoB and nuoC and nuoD2 and nuoE and SCO6560 and nuoG and nuoH and nuoI and nuoJ2 and nuoK and nuoL and nuoM2 and SCO6956) or (nuoA2 and nuoB and nuoC and nuoD2 and nuoE and SCO6560 and nuoG and nuoH and nuoI and nuoJ2 and nuoK and nuoL and nuoM2 and SCO6956) or (nuoA and nuoB2 and nuoC and nuoD2 and nuoE and SCO6560 and nuoG and nuoH and nuoI and nuoJ2 and nuoK and nuoL and nuoM2 and SCO6956) or (nuoA2 and nuoB2 and nuoC and nuoD2 and nuoE and SCO6560 and nuoG and nuoH and nuoI and nuoJ2 and nuoK and nuoL and nuoM2 and SCO6956) or (nuoA and nuoB and nuoC and nuoD and nuoE and SCO6560 and nuoG and nuoH and nuoI and nuoJ2 and nuoK and nuoL and nuoM2 and SCO6956) or (nuoA2 and nuoB and nuoC and nuoD and nuoE and SCO6560 and nuoG and nuoH and nuoI and nuoJ2 and nuoK and nuoL and nuoM2 and SCO6956) or (nuoA and nuoB2 and nuoC and nuoD and nuoE and SCO6560 and nuoG and nuoH and nuoI and nuoJ2 and nuoK and nuoL and nuoM2 and SCO6956) or (nuoA2 and nuoB2 and nuoC and nuoD and nuoE and SCO6560 and nuoG and nuoH and nuoI and nuoJ2 and nuoK and nuoL and nuoM2 and SCO6956) or (nuoA and nuoB and nuoC and nuoD2 and nuoE and nuoF and nuoG and nuoH2 and nuoI and nuoJ2 and nuoK and nuoL and nuoM2 and SCO6956) or (nuoA2 and nuoB and nuoC and nuoD2 and nuoE and nuoF and nuoG and nuoH2 and nuoI and nuoJ2 and nuoK and nuoL and nuoM2 and SCO6956) or (nuoA and nuoB2 and nuoC and nuoD2 and nuoE and nuoF and nuoG and nuoH2 and nuoI and nuoJ2 and nuoK and nuoL and nuoM2 and SCO6956) or (nuoA2 and nuoB2 and nuoC and nuoD2 and nuoE and nuoF and nuoG and nuoH2 and nuoI and nuoJ2 and nuoK and nuoL and nuoM2 and SCO6956) or (nuoA and nuoB and nuoC and nuoD and nuoE and nuoF and nuoG and nuoH2 and nuoI and nuoJ2 and nuoK and nuoL and nuoM2 and SCO6956) or (nuoA2 and nuoB and nuoC and nuoD and nuoE and nuoF and nuoG and nuoH2 and nuoI and nuoJ2 and nuoK and nuoL and nuoM2 and SCO6956) or (nuoA and nuoB2 and nuoC and nuoD and nuoE and nuoF and nuoG and nuoH2 and nuoI and nuoJ2 and nuoK and nuoL and nuoM2 and SCO6956) or (nuoA2 and nuoB2 and nuoC and nuoD and nuoE and nuoF and nuoG and nuoH2 and nuoI and nuoJ2 and nuoK and nuoL and nuoM2 and SCO6956) or (nuoA and nuoB and nuoC and nuoD2 and nuoE and SCO6560 and nuoG and nuoH2 and nuoI and nuoJ2 and nuoK and nuoL and nuoM2 and SCO6956) or (nuoA2 and nuoB and nuoC and nuoD2 and nuoE and SCO6560 and nuoG and nuoH2 and nuoI and nuoJ2 and nuoK and nuoL and nuoM2 and SCO6956) or (nuoA and nuoB2 and nuoC and nuoD2 and nuoE and SCO6560 and nuoG and nuoH2 and nuoI and nuoJ2 and nuoK and nuoL and nuoM2 and SCO6956) or (nuoA2 and nuoB2 and nuoC and nuoD2 and nuoE and SCO6560 and nuoG and nuoH2 and nuoI and nuoJ2 and nuoK and nuoL and nuoM2 and SCO6956) or (nuoA and nuoB and nuoC and nuoD and nuoE and SCO6560 and nuoG and nuoH2 and nuoI and nuoJ2 and nuoK and nuoL and nuoM2 and SCO6956) or (nuoA2 and nuoB and nuoC and nuoD and nuoE and SCO6560 and nuoG and nuoH2 and nuoI and nuoJ2 and nuoK and nuoL and nuoM2 and SCO6956) or (nuoA and nuoB2 and nuoC and nuoD and nuoE and SCO6560 and nuoG and nuoH2 and nuoI and nuoJ2 and nuoK and nuoL and nuoM2 and SCO6956) or (nuoA2 and nuoB2 and nuoC and nuoD and nuoE and SCO6560 and nuoG and nuoH2 and nuoI and nuoJ2 and nuoK and nuoL and nuoM2 and SCO6956) or (nuoA and nuoB and nuoC and nuoD2 and nuoE and nuoF and nuoG and nuoH and nuoI2 and nuoJ2 and nuoK and nuoL and nuoM2 and SCO6956) or (nuoA2 and nuoB and nuoC and nuoD2 and nuoE and nuoF and nuoG and nuoH and nuoI2 and nuoJ2 and nuoK and nuoL and nuoM2 and SCO6956) or (nuoA and nuoB2 and nuoC and nuoD2 and nuoE and nuoF and nuoG and nuoH and nuoI2 and nuoJ2 and nuoK and nuoL and nuoM2 and SCO6956) or (nuoA2 and nuoB2 and nuoC and nuoD2 and nuoE and nuoF and nuoG and nuoH and nuoI2 and nuoJ2 and nuoK and nuoL and nuoM2 and SCO6956) or (nuoA and nuoB and nuoC and nuoD and nuoE and nuoF and nuoG and nuoH and nuoI2 and nuoJ2 and nuoK and nuoL and nuoM2 and SCO6956) or (nuoA2 and nuoB and nuoC and nuoD and nuoE and nuoF and nuoG and nuoH and nuoI2 and nuoJ2 and nuoK and nuoL and nuoM2 and SCO6956) or (nuoA and nuoB2 and nuoC and nuoD and nuoE and nuoF and nuoG and nuoH and nuoI2 and nuoJ2 and nuoK and nuoL and nuoM2 and SCO6956) or (nuoA2 and nuoB2 and nuoC and nuoD and nuoE and nuoF and nuoG and nuoH and nuoI2 and nuoJ2 and nuoK and nuoL and nuoM2 and SCO6956) or (nuoA and nuoB and nuoC and nuoD2 and nuoE and SCO6560 and nuoG and nuoH and nuoI2 and nuoJ2 and nuoK and nuoL and nuoM2 and SCO6956) or (nuoA2 and nuoB and nuoC and nuoD2 and nuoE and SCO6560 and nuoG and nuoH and nuoI2 and nuoJ2 and nuoK and nuoL and nuoM2 and SCO6956) or (nuoA and nuoB2 and nuoC and nuoD2 and nuoE and SCO6560 and nuoG and nuoH and nuoI2 and nuoJ2 and nuoK and nuoL and nuoM2 and SCO6956) or (nuoA2 and nuoB2 and nuoC and nuoD2 and nuoE and SCO6560 and nuoG and nuoH and nuoI2 and nuoJ2 and nuoK and nuoL and nuoM2 and SCO6956) or (nuoA and nuoB and nuoC and nuoD and nuoE and SCO6560 and nuoG and nuoH and nuoI2 and nuoJ2 and nuoK and nuoL and nuoM2 and SCO6956) or (nuoA2 and nuoB and nuoC and nuoD and nuoE and SCO6560 and nuoG and nuoH and nuoI2 and nuoJ2 and nuoK and nuoL and nuoM2 and SCO6956) or (nuoA and nuoB2 and nuoC and nuoD and nuoE and SCO6560 and nuoG and nuoH and nuoI2 and nuoJ2 and nuoK and nuoL and nuoM2 and SCO6956) or (nuoA2 and nuoB2 and nuoC and nuoD and nuoE and SCO6560 and nuoG and nuoH and nuoI2 and nuoJ2 and nuoK and nuoL and nuoM2 and SCO6956) or (nuoA and nuoB and nuoC and nuoD2 and nuoE and nuoF and nuoG and nuoH2 and nuoI2 and nuoJ2 and nuoK and nuoL and nuoM2 and SCO6956) or (nuoA2 and nuoB and nuoC and nuoD2 and nuoE and nuoF and nuoG and nuoH2 and nuoI2 and nuoJ2 and nuoK and nuoL and nuoM2 and SCO6956) or (nuoA and nuoB2 and nuoC and nuoD2 and nuoE and nuoF and nuoG and nuoH2 and nuoI2 and nuoJ2 and nuoK and nuoL and nuoM2 and SCO6956) or (nuoA2 and nuoB2 and nuoC and nuoD2 and nuoE and nuoF and nuoG and nuoH2 and nuoI2 and nuoJ2 and nuoK and nuoL and nuoM2 and SCO6956) or (nuoA and nuoB and nuoC and nuoD and nuoE and nuoF and nuoG and nuoH2 and nuoI2 and nuoJ2 and nuoK and nuoL and nuoM2 and SCO6956) or (nuoA2 and nuoB and nuoC and nuoD and nuoE and nuoF and nuoG and nuoH2 and nuoI2 and nuoJ2 and nuoK and nuoL and nuoM2 and SCO6956) or (nuoA and nuoB2 and nuoC and nuoD and nuoE and nuoF and nuoG and nuoH2 and nuoI2 and nuoJ2 and nuoK and nuoL and nuoM2 and SCO6956) or (nuoA2 and nuoB2 and nuoC and nuoD and nuoE and nuoF and nuoG and nuoH2 and nuoI2 and nuoJ2 and nuoK and nuoL and nuoM2 and SCO6956) or (nuoA and nuoB and nuoC and nuoD2 and nuoE and SCO6560 and nuoG and nuoH2 and nuoI2 and nuoJ2 and nuoK and nuoL and nuoM2 and SCO6956) or (nuoA2 and nuoB and nuoC and nuoD2 and nuoE and SCO6560 and nuoG and nuoH2 and nuoI2 and nuoJ2 and nuoK and nuoL and nuoM2 and SCO6956) or (nuoA and nuoB2 and nuoC and nuoD2 and nuoE and SCO6560 and nuoG and nuoH2 and nuoI2 and nuoJ2 and nuoK and nuoL and nuoM2 and SCO6956) or (nuoA2 and nuoB2 and nuoC and nuoD2 and nuoE and SCO6560 and nuoG and nuoH2 and nuoI2 and nuoJ2 and nuoK and nuoL and nuoM2 and SCO6956) or (nuoA and nuoB and nuoC and nuoD and nuoE and SCO6560 and nuoG and nuoH2 and nuoI2 and nuoJ2 and nuoK and nuoL and nuoM2 and SCO6956) or (nuoA2 and nuoB and nuoC and nuoD and nuoE and SCO6560 and nuoG and nuoH2 and nuoI2 and nuoJ2 and nuoK and nuoL and nuoM2 and SCO6956) or (nuoA and nuoB2 and nuoC and nuoD and nuoE and SCO6560 and nuoG and nuoH2 and nuoI2 and nuoJ2 and nuoK and nuoL and nuoM2 and SCO6956) or (nuoA2 and nuoB2 and nuoC and nuoD and nuoE and SCO6560 and nuoG and nuoH2 and nuoI2 and nuoJ2 and nuoK and nuoL and nuoM2 and SCO6956) or (nuoA and nuoB and nuoC and nuoD2 and nuoE and nuoF and nuoG and nuoH and nuoI and nuoJ and nuoK2 and nuoL and nuoM2 and SCO6956) or (nuoA2 and nuoB and nuoC and nuoD2 and nuoE and nuoF and nuoG and nuoH and nuoI and nuoJ and nuoK2 and nuoL and nuoM2 and SCO6956) or (nuoA and nuoB2 and nuoC and nuoD2 and nuoE and nuoF and nuoG and nuoH and nuoI and nuoJ and nuoK2 and nuoL and nuoM2 and SCO6956) or (nuoA2 and nuoB2 and nuoC and nuoD2 and nuoE and nuoF and nuoG and nuoH and nuoI and nuoJ and nuoK2 and nuoL and nuoM2 and SCO6956) or (nuoA and nuoB and nuoC and nuoD and nuoE and nuoF and nuoG and nuoH and nuoI and nuoJ and nuoK2 and nuoL and nuoM2 and SCO6956) or (nuoA2 and nuoB and nuoC and nuoD and nuoE and nuoF and nuoG and nuoH and nuoI and nuoJ and nuoK2 and nuoL and nuoM2 and SCO6956) or (nuoA and nuoB2 and nuoC and nuoD and nuoE and nuoF and nuoG and nuoH and nuoI and nuoJ and nuoK2 and nuoL and nuoM2 and SCO6956) or (nuoA2 and nuoB2 and nuoC and nuoD and nuoE and nuoF and nuoG and nuoH and nuoI and nuoJ and nuoK2 and nuoL and nuoM2 and SCO6956) or (nuoA and nuoB and nuoC and nuoD2 and nuoE and SCO6560 and nuoG and nuoH and nuoI and nuoJ and nuoK2 and nuoL and nuoM2 and SCO6956) or (nuoA2 and nuoB and nuoC and nuoD2 and nuoE and SCO6560 and nuoG and nuoH and nuoI and nuoJ and nuoK2 and nuoL and nuoM2 and SCO6956) or (nuoA and nuoB2 and nuoC and nuoD2 and nuoE and SCO6560 and nuoG and nuoH and nuoI and nuoJ and nuoK2 and nuoL and nuoM2 and SCO6956) or (nuoA2 and nuoB2 and nuoC and nuoD2 and nuoE and SCO6560 and nuoG and nuoH and nuoI and nuoJ and nuoK2 and nuoL and nuoM2 and SCO6956) or (nuoA and nuoB and nuoC and nuoD and nuoE and SCO6560 and nuoG and nuoH and nuoI and nuoJ and nuoK2 and nuoL and nuoM2 and SCO6956) or (nuoA2 and nuoB and nuoC and nuoD and nuoE and SCO6560 and nuoG and nuoH and nuoI and nuoJ and nuoK2 and nuoL and nuoM2 and SCO6956) or (nuoA and nuoB2 and nuoC and nuoD and nuoE and SCO6560 and nuoG and nuoH and nuoI and nuoJ and nuoK2 and nuoL and nuoM2 and SCO6956) or (nuoA2 and nuoB2 and nuoC and nuoD and nuoE and SCO6560 and nuoG and nuoH and nuoI and nuoJ and nuoK2 and nuoL and nuoM2 and SCO6956) or (nuoA and nuoB and nuoC and nuoD2 and nuoE and nuoF and nuoG and nuoH2 and nuoI and nuoJ and nuoK2 and nuoL and nuoM2 and SCO6956) or (nuoA2 and nuoB and nuoC and nuoD2 and nuoE and nuoF and nuoG and nuoH2 and nuoI and nuoJ and nuoK2 and nuoL and nuoM2 and SCO6956) or (nuoA and nuoB2 and nuoC and nuoD2 and nuoE and nuoF and nuoG and nuoH2 and nuoI and nuoJ and nuoK2 and nuoL and nuoM2 and SCO6956) or (nuoA2 and nuoB2 and nuoC and nuoD2 and nuoE and nuoF and nuoG and nuoH2 and nuoI and nuoJ and nuoK2 and nuoL and nuoM2 and SCO6956) or (nuoA and nuoB and nuoC and nuoD and nuoE and nuoF and nuoG and nuoH2 and nuoI and nuoJ and nuoK2 and nuoL and nuoM2 and SCO6956) or (nuoA2 and nuoB and nuoC and nuoD and nuoE and nuoF and nuoG and nuoH2 and nuoI and nuoJ and nuoK2 and nuoL and nuoM2 and SCO6956) or (nuoA and nuoB2 and nuoC and nuoD and nuoE and nuoF and nuoG and nuoH2 and nuoI and nuoJ and nuoK2 and nuoL and nuoM2 and SCO6956) or (nuoA2 and nuoB2 and nuoC and nuoD and nuoE and nuoF and nuoG and nuoH2 and nuoI and nuoJ and nuoK2 and nuoL and nuoM2 and SCO6956) or (nuoA and nuoB and nuoC and nuoD2 and nuoE and SCO6560 and nuoG and nuoH2 and nuoI and nuoJ and nuoK2 and nuoL and nuoM2 and SCO6956) or (nuoA2 and nuoB and nuoC and nuoD2 and nuoE and SCO6560 and nuoG and nuoH2 and nuoI and nuoJ and nuoK2 and nuoL and nuoM2 and SCO6956) or (nuoA and nuoB2 and nuoC and nuoD2 and nuoE and SCO6560 and nuoG and nuoH2 and nuoI and nuoJ and nuoK2 and nuoL and nuoM2 and SCO6956) or (nuoA2 and nuoB2 and nuoC and nuoD2 and nuoE and SCO6560 and nuoG and nuoH2 and nuoI and nuoJ and nuoK2 and nuoL and nuoM2 and SCO6956) or (nuoA and nuoB and nuoC and nuoD and nuoE and SCO6560 and nuoG and nuoH2 and nuoI and nuoJ and nuoK2 and nuoL and nuoM2 and SCO6956) or (nuoA2 and nuoB and nuoC and nuoD and nuoE and SCO6560 and nuoG and nuoH2 and nuoI and nuoJ and nuoK2 and nuoL and nuoM2 and SCO6956) or (nuoA and nuoB2 and nuoC and nuoD and nuoE and SCO6560 and nuoG and nuoH2 and nuoI and nuoJ and nuoK2 and nuoL and nuoM2 and SCO6956) or (nuoA2 and nuoB2 and nuoC and nuoD and nuoE and SCO6560 and nuoG and nuoH2 and nuoI and nuoJ and nuoK2 and nuoL and nuoM2 and SCO6956) or (nuoA and nuoB and nuoC and nuoD2 and nuoE and nuoF and nuoG and nuoH and nuoI2 and nuoJ and nuoK2 and nuoL and nuoM2 and SCO6956) or (nuoA2 and nuoB and nuoC and nuoD2 and nuoE and nuoF and nuoG and nuoH and nuoI2 and nuoJ and nuoK2 and nuoL and nuoM2 and SCO6956) or (nuoA and nuoB2 and nuoC and nuoD2 and nuoE and nuoF and nuoG and nuoH and nuoI2 and nuoJ and nuoK2 and nuoL and nuoM2 and SCO6956) or (nuoA2 and nuoB2 and nuoC and nuoD2 and nuoE and nuoF and nuoG and nuoH and nuoI2 and